KBase model GCF_000010425.1: genome-scale metabolic model of Bifidobacterium adolescentis ATCC 15703

The model has 859 reactions, 845 metabolites and 492 genes. Metabolites by compartment: cytosol 769, extracellular space 76.
The model file names no subsystems; reactions are grouped by the subsystem or pathway that their identifiers have in BiGG, VMH, KEGG or MetaCyc, so a group may be only a fragment of its pathway.

Subsystems (reactions, genes):
- Reactions with no subsystem: 188, 145
- Exchange and demand reactions: 78, 0
- Glycerophospholipid metabolism: 72, 8
- Transport: 46, 24
- Purine metabolism: 31, 26
- Pyrimidine metabolism: 26, 20
- Transport, Inner Membrane: 25, 36
- Glycine, serine and threonine metabolism: 19, 19
- Phenylalanine, tyrosine and tryptophan biosynthesis: 19, 15
- Porphyrin and chlorophyll metabolism: 17, 2
- Terpenoid backbone biosynthesis: 13, 6
- Folate biosynthesis: 12, 7
- Arginine and proline metabolism: 12, 8
- Glycolysis / Gluconeogenesis: 12, 13
- Pentose phosphate pathway: 12, 13
- Ubiquinone and other terpenoid-quinone biosynthesis: 12, 3
- Pantothenate and CoA biosynthesis: 11, 7
- Fatty acid biosynthesis: 11, 6
- Starch and sucrose metabolism: 10, 15
- Histidine metabolism: 10, 9
- Cysteine and methionine metabolism: 10, 8
- Galactose metabolism: 10, 10
- Inorganic Ion Transport and Metabolism: 9, 12
- Valine, leucine and isoleucine biosynthesis: 9, 7
- Lysine biosynthesis: 9, 6
- Alanine, aspartate and glutamate metabolism: 9, 10
- Amino sugar and nucleotide sugar metabolism: 9, 10
- Riboflavin metabolism: 9, 2
- Nicotinate and nicotinamide metabolism: 9, 7
- Pentose and glucuronate interconversions: 8, 7
- One carbon pool by folate: 8, 5
- Peptidoglycan biosynthesis: 7, 4
- Alternate Carbon Metabolism: 7, 12
- Vitamin B6 metabolism: 7, 6
- Thiamine metabolism: 7, 6
- Citrate cycle (TCA cycle): 6, 5
- Streptomycin biosynthesis: 5, 5
- Propanoate metabolism: 5, 5
- Oxidative Phosphorylation: 4, 6
- Cofactor and Prosthetic Group Biosynthesis: 4, 4
- Inositol phosphate metabolism: 3, 2
- Carbon fixation in photosynthetic organisms: 3, 3
- Valine, leucine and isoleucine degradation: 3, 1
- Pyruvate metabolism: 3, 5
- D-Glutamine and D-glutamate metabolism: 3, 3
- Transport, extracellular: 2, 1
- Taurine and hypotaurine metabolism: 2, 2
- Phenylalanine metabolism: 2, 3
- superpathway of chorismate metabolism: 2, 1
- Citric Acid Cycle: 2, 2
- Fructose and mannose metabolism: 2, 2
- Glutathione metabolism: 2, 3
- D-Alanine metabolism: 2, 1
- long-chain fatty acid activation: 2, 4
- Fatty acid synthesis: 2, 0
- beta-Alanine metabolism: 2, 0
- S-adenosyl-L-methionine cycle I: 1, 1
- (aminomethyl)phosphonate degradation: 1, 1
- Methionine Metabolism: 1, 1
- Transport, Vacuolar: 1, 0
- Purine and Pyrimidine Biosynthesis: 1, 4
- glycerol degradation I: 1, 1
- Peptidoglycan Metabolism: 1, 1
- Lipoic acid metabolism: 1, 1
- Lysine degradation: 1, 0
- Methane metabolism: 1, 1
- Nitrogen metabolism: 1, 1
- heterolactic fermentation: 1, 2
- ATP biosynthesis: 1, 5
- Butanoate metabolism: 1, 4
- enterobacterial common antigen biosynthesis: 1, 1
- aerobic respiration I (cytochrome c): 1, 2
- Glyoxylate and dicarboxylate metabolism: 1, 1
- Benzoate degradation: 1, 3
- Carbon fixation pathways in prokaryotes: 1, 2
- Glycerolipid metabolism: 1, 1
- superpathway of cytosolic glycolysis (plants), pyruvate dehydrogenase and TCA cycle: 1, 1
- Channel-type facilitator: 1, 2
- Nucleotide Metabolism: 1, 1
- Aminobenzoate degradation: 1, 1
- superpathway of histidine, purine, and pyrimidine biosynthesis: 1, 4
- Respiration: 1, 1
- superpathway of purine nucleotides de novo biosynthesis II: 1, 1
- pentose phosphate pathway (oxidative branch) I: 1, 1
- Fatty acid activation: 1, 4
- Teichoic acid biosynthesis: 1, 0
- L-leucine degradation I: 1, 0
- Valine, leucine, and isoleucine metabolism: 1, 0
- L-lysine biosynthesis I: 1, 0
- poly(ribitol phosphate) wall teichoic acid biosynthesis I (B. subtilis): 1, 0
- L-isoleucine degradation I: 1, 0

Biomass reaction GramPositiveBiomass auto biomass: 41.2914 ATP + 0.00793966 NAD + 0.00793966 NADP + 0.00793966 CoA + 0.00793966 FAD + 0.00793966 Pyridoxal phosphate + 0.00793966 S-Adenosyl-L-methionine + 0.261005 L-Glutamate + 0.00793966 Heme + 0.00793966 Mn2+ + 0.409331 Glycine + 0.00793966 Zn2+ + 0.267561 L-Alanine + 0.0424026 GTP + 0.323695 L-Lysine + 0.148326 L-Aspartate + 0.00793966 GSH + 0.00793966 Sulfate + 0.193398 L-Arginine + 0.0261242 CTP + 0.261005 L-Glutamine + 0.216753 L-Serine + 0.00793966 TPP + 0.00793966 Cu2+ + 0.113498 L-Methionine + 0.0282247 UTP + 0.00793966 Ca2+ + 0.0544956 L-Tryptophan + 0.176189 L-Phenylalanine + 41.257 H+ + 0.11104 L-Tyrosine + 0.056954 L-Cysteine + 0.00793966 Tetrahydrofolate + 0.00793966 Cl- + 0.34746 L-Leucine + 0.0109633 dATP + 0.00793966 Putrescine + 0.0819482 L-Histidine + 0.161028 L-Proline + 0.148326 L-Asparagine + 0.00793966 Co2+ + 0.307716 L-Valine + 0.186842 L-Threonine + 0.00793966 Calomide + 0.00793966 10-Formyltetrahydrofolate + 0.00793966 K+ + 0.00793966 Riboflavin + 0.0159075 dGTP + 0.00793966 Mg + 0.00793966 Spermidine + 0.270429 L-Isoleucine + 0.00793966 5-Methyltetrahydrofolate + 0.0159075 dCTP + 0.0109633 TTP + 0.00793966 Siroheme + 0.00180606 Bactoprenyl diphosphate + 0.00793966 Fe2+ + 0.00793966 fe3 + 0.00180606 tcam + 0.00793966 ACP + 0.00793966 2-Demethylmenaquinone 8 + 0.00793966 Menaquinone 8 + 0.00858713 phosphatidylethanolamine dioctadecanoyl + 0.00858713 Phosphatidylglycerol dioctadecanoyl + 0.00793966 Ubiquinone-8 + 0.00180606 Peptidoglycan polymer (n subunits) + 0.00180606 glycerol teichoic acid (n=45), linked, unsubstituted + 0.00180606 glycerol teichoic acid (n=45), linked, D-ala substituted + 0.00180606 glycerol teichoic acid (n=45), linked, glucose substituted + 0.00858713 Diisoheptadecanoylphosphatidylethanolamine + 0.00858713 Dianteisoheptadecanoylphosphatidylethanolamine + 0.00858713 Diisoheptadecanoylphosphatidylglycerol + 0.00858713 Dianteisoheptadecanoylphosphatidylglycerol + 0.00180606 Stearoyllipoteichoic acid (n=24), linked, unsubstituted + 0.00180606 Isoheptadecanoyllipoteichoic acid (n=24), linked, unsubstituted + 0.00180606 Anteisoheptadecanoyllipoteichoic acid (n=24), linked, unsubstituted + 0.00180606 Stearoyllipoteichoic acid (n=24), linked, glucose substituted + 0.00180606 Isoheptadecanoyllipoteichoic acid (n=24), linked, glucose substituted + 0.00180606 Anteisoheptadecanoyllipoteichoic acid (n=24), linked, glucose substituted + 0.00180606 Stearoyllipoteichoic acid (n=24), linked, N-acetyl-D-glucosamine + 0.00180606 Isoheptadecanoyllipoteichoic acid (n=24), linked, N-acetyl-D-glucosamine + 0.00180606 Anteisoheptadecanoyllipoteichoic acid (n=24), linked, N-acetyl-D-glucosamine + 0.00180606 Stearoyllipoteichoic acid (n=24), linked, D-alanine substituted + 0.00180606 Isoheptadecanoyllipoteichoic acid (n=24), linked, D-alanine substituted + 0.00180606 Anteisoheptadecanoyllipoteichoic acid (n=24), linked, D-alanine substituted + 0.00858713 Stearoylcardiolipin (B. subtilis) + 0.00858713 Isoheptadecanoylcardiolipin (B. subtilis) + 0.00858713 Anteisoheptadecanoylcardiolipin (B. subtilis) + Protein biosynthesis + DNA replication + RNA transcription => 45.354 H2O + 41.257 ADP + 41.2491 Phosphate + 0.184888 PPi + 0.00793966 Dimethylbenzimidazole + 0.00793966 Cobinamide + Biomass + 0.00793966 apo-ACP + 0.00722423 Peptidoglycan polymer (n-1 subunits)